Organism: Mus musculus
Category: Metabolite Pathway / Metabolic

## Description
A triglyceride (TG, triacylglycerol, TAG, or triacylglyceride) is an ester derived from glycerol and three fatty acids. Triglycerides are the main constituents of body fat in humans and other animals, as well as vegetable fat. They are also present in the blood to enable the bidirectional transference of adipose fat and blood glucose from the liver, and are a major component of human skin oils. (Wikipedia) De novo biosynthesis of triglycerides is also known as the phosphatidic acid pathway, and it is mainly associated with the liver and adipose tissue. All membrane-localized enzymes are coloured dark green in the image. First, dihydroxyacetone phosphate (or glycerone phosphate) from glycolysis is used by the cytosolic enzyme glycerol-3-phosphate dehydrogenase [NAD(+)] to synthesize sn-glycerol 3-phosphate. Second, the mitochondrial outer membrane enzyme glycerol-3-phosphate acyltransferase esterifies an acyl-group to the sn-1 position of sn-glycerol 3-phosphate to form 1-acyl-sn-glycerol 3-phosphate (lysophosphatidic acid or LPA). The next three steps are localized to the endoplasmic reticulum membrane. The enzyme 1-acyl-sn-glycerol-3-phosphate acyltransferase converts LPA into phosphatidic acid (1,2-diacyl-sn-glycerol 3-phosphate) by esterifying an acyl-group to the sn-2 position of the glycerol backbone. Next, magnesium-dependent phosphatidate phosphatase catalyzes the conversion of phosphatidic acid into diacylglycerol. Last, the enzyme diacylglycerol O-acyltransferase synthesizes triacylglycerol from diacylglycerol and a fatty acyl-CoA.

## Proteins
Glycerol-3-phosphate dehydrogenase [NAD(+)], cytoplasmic (Gpd1, P13707)

## Metabolites
Coenzyme A; DG(i-24:0/20:0/0:0); Dihydroxyacetone phosphate; Eicosanoyl-CoA; Glycerol 3-phosphate; Hydrogen Ion; Isotetracosanoyl-CoA; Isotridecanoyl-CoA; LysoPA(i-24:0/0:0); NAD; NADH; PA(i-24:0/20:0); Phosphate; TG(i-24:0/20:0/i-13:0); Water

## Reactions among these elements
1. Dihydroxyacetone phosphate + NADH => Glycerol 3-phosphate + NAD; enzyme: Glycerol-3-phosphate dehydrogenase [NAD(+)], cytoplasmic (Gpd1)
2. Isotetracosanoyl-CoA + Glycerol 3-phosphate => Coenzyme A + LysoPA(i-24:0/0:0); enzyme: Glycerol-3-phosphate acyltransferase (Gpam)
3. LysoPA(i-24:0/0:0) + Eicosanoyl-CoA => Coenzyme A + PA(i-24:0/20:0); enzyme: 1-Acyl-sn-glycerol-3-phosphate acyltransferase
4. PA(i-24:0/20:0) + Water => DG(i-24:0/20:0/0:0) + Phosphate; enzyme: Phosphatidate phosphatase
5. DG(i-24:0/20:0/0:0) + Isotridecanoyl-CoA => TG(i-24:0/20:0/i-13:0) + Coenzyme A; enzyme: Diacylglycerol O-acyltransferase

## References
PMID 3027100, PMID 3755721, PMID 3015943, PMID 1721057, PMID 16682971, PMID 16141072, PMID 9299423, PMID 14656967, PMID 15367102, PMID 11792863, PMID 11138012, PMID 9789033

Pathway: De Novo Triacylglycerol Biosynthesis TG(i-24:0/20:0/i-13:0) (SMP0149610)